Selenocompound metabolism in Lactococcus garvieae (strain Lg2)
Subsystem of Path2Models BMID000000142450, a genome-scale metabolic model of Lactococcus garvieae (strain Lg2). It holds 6 reactions and 6 genes.
The model assigns no subsystems; reactions are grouped by the KEGG pathway of their KEGG reaction, so a group may be only a fragment of its pathway. Arrows are two-way because the pipeline did not curate directions.

1. Hydrogen selenide:NADP+ oxidoreductase, EC 1.8.1.2, 1.8.1.9
   2 H(+) + 3 H2O + 3 NADP(+) + hydrogen selenide <-> 5 H(+) + selenous acid + 3 NADPH  (intracellular)
   Genes: LCGL_0603 or LCGL_0747
   KEGG R03596

2. Selenomethionine:tRNAMet ligase (AMP-forming), EC 6.1.1.10
   diphosphate(3-) + AMP + Sem-tRNA(Met) <-> L-selenomethionine + ATP + tRNA(Met)  (intracellular)
   Genes: LCGL_0546
   KEGG R04773

3. L-selenocysteine selenide-lyase (L-alanine-forming), EC 4.4.1.16
   H(+) + L-alanine zwitterion + an oxidized electron acceptor + hydrogen selenide <-> AH2 + L-selenocysteine zwitterion  (intracellular)
   Genes: LCGL_0397
   KEGG R03599

4. Se-methyl-L-selenocysteine methaneselenol-lyase (deaminating; pyruvate-forming), EC 4.4.1.16
   H2O + Se-methyl-L-selenocysteine zwitterion <-> NH4(+) + pyruvate + methylselenol  (intracellular)
   Genes: LCGL_0397
   KEGG R09366

5. methaneselenol:NADP+ oxidoreductase, EC 1.8.1.9
   2 H2O + 2 NADP(+) + methylselenol <-> 2 H(+) + Methylselenic acid + 2 NADPH  (intracellular)
   Genes: LCGL_0603 or LCGL_0747
   KEGG R09372

6. Selenocystathionine L-homocysteine-lyase (deaminating), EC 4.4.1.8
   2 H(+) + NH4(+) + pyruvate + selenohomocysteine <-> 2 H(+) + L-selenocystathionine + H2O  (intracellular)
   Genes: LCGL_0623 or LCGL_1056
   KEGG R04941